# Phosphotransferase system (PTS) - Listeria monocytogenes EGD-e (serotype 1/2a)
KEGG pathway lmo02060
Organism: Listeria monocytogenes EGD-e (serotype 1/2a) (Prokaryotes > Bacteria > Bacilli > Listeria)
Genes are placed on KEGG's reference pathway by orthology. The organism may not use every step.
Class: Environmental Information Processing > Membrane transport

The phosphoenolpyruvate (PEP)-dependent phosphotransferase system (PTS) is a major mechanism used by bacteria for uptake of carbohydrates, particularly hexoses, hexitols, and disaccharides, where the source of energy is from PEP. The PTS consists of two general components, enzyme I (EI) and histidine phosphocarrier protein (HPr), and of membrane-bound sugar specific permeases (enzymes II). Each enzyme II (EII) complex consists of one or two hydrophobic integral membrane domains (domains C and D) and two hydrophilic domains (domains A and B). EII complexes may exist as distinct proteins or as a single multidomain protein. The PTS catalyzes the uptake of carbohydrates and their conversion into their respective phosphoesters during transport. There are four successive phosphoryl transfers in the PTS. Initial autophosphorylation of EI, using PEP as a substrate, is followed by transfer of the phosphoryl group from EI to HPr. EIIA catalyzes the self-phosphoryl transfer from HPr after which the phosphoryl group is transferred to histidine or cysteine residues of EIIB. The sugar is transported through the membrane-bound EIIC and is phosphorylated by the appropriate sugar-specific EIIB.

Interactions and regulation (reference wiring, genes placed by orthology)
- Key: -> activation, -| inhibition, => induced expression, =| repressed expression, --- binding, -+- dissociation, ..> indirect effect, -/- lost interaction, ... state change.
- lmo1003 [ptsI] -> ptsH (phosphorylation)
- ptsH -> lmo1017 [crr]; bvrB group (bvrB, lmo1035 [bglF], lmo0027 [bglF], lmo0738 [bglF], lmo2772 [bglF]); the complex of lmo1255 [treB] + lmo1017 [crr]; the complex of lmo0901 [celB] group (lmo0901 [celB], lmo0915 [celB], lmo2684 [celB], lmo2708 [celB], lmo2763 [celB], lmo2783 [celB], lmo0298 [celB], lmo0034 [celB], lmo0373 [celB], lmo0876 [celB]) + lmo0875 [celA] group (lmo0875 [celA], lmo0914 [celA], lmo1095 [celA], lmo1720 [celA], lmo2373 [celA], lmo2683 [celA], lmo2762 [celA], lmo2782 [celA], lmo0374 [celA], lmo0299 [celA]) + lmo0916 [celC] group (lmo0916 [celC], lmo1719 [celC], lmo2259 [celC], lmo2685 [celC], lmo2765 [celC], lmo2780 [celC], lmo0874 [celC], lmo0301 [celC]); lmo2797 [cmtB]/lmo2799 [mtlA]; the complex of lmo0098 [manZ]/lmo0781 [manZ]/lmo0024 [manZ] + lmo0097 [manY]/lmo0782 [manY]/lmo0023 [manY] + lmo0784 [manXa] group (lmo0784 [manXa], lmo1997 [manXa], lmo0021 [manXa], lmo0096 [manX]); the complex of lmo0543 [srlE] + lmo0542 [srlB] + lmo0544 [srlA]; the complex of lmo2666 [gatB]/lmo0507 [gatB]/lmo2097 [gatB] + lmo2665 [gatC]/lmo0508 [gatC]/lmo2096 [gatC] + lmo2667 [gatA]/lmo2098 [gatA]/lmo0503 [gatA]; the complex of ulaA + lmo1973 [ulaC]/lmo2651 [ulaC] + lmo1972 [ulaB]/lmo2650 [ulaB]; the complex of lmo2000 [gfrD] + lmo2001 [gfrC] + lmo2002 [gfrB] (phosphorylation)
- lmo1017 [crr] is linked to D-Glucose 6-phosphate (relation type not given)
- The complex of lmo0098 [manZ]/lmo0781 [manZ]/lmo0024 [manZ] + lmo0097 [manY]/lmo0782 [manY]/lmo0023 [manY] + lmo0784 [manXa] group is linked to D-Mannose 6-phosphate (relation type not given)
- lmo1017 [crr] is linked to Maltose 6'-phosphate/D-Glucose 6-phosphate (relation type not given)
- The complex of lmo2000 [gfrD] + lmo2001 [gfrC] + lmo2002 [gfrB] is linked to Fructoselysine 6-phosphate/Glucoselysine-6-phosphate (relation type not given)
- bvrB group is linked to Arbutin 6-phosphate/Salicin 6-phosphate (relation type not given)
- lmo1017 [crr] is linked to Arbutin 6-phosphate/Salicin 6-phosphate/6-Phospho-beta-D-glucosyl-(1,4)-D-glucose (relation type not given)
- lmo1017 [crr] is linked to N-Acetylmuramic acid 6-phosphate (relation type not given)
- The complex of lmo1255 [treB] + lmo1017 [crr] is linked to alpha,alpha'-Trehalose 6-phosphate (relation type not given)
- The complex of lmo2666 [gatB]/lmo0507 [gatB]/lmo2097 [gatB] + lmo2665 [gatC]/lmo0508 [gatC]/lmo2096 [gatC] + lmo2667 [gatA]/lmo2098 [gatA]/lmo0503 [gatA] is linked to Galactitol 1-phosphate (relation type not given)
- The complex of lmo0543 [srlE] + lmo0542 [srlB] + lmo0544 [srlA] is linked to Sorbitol 6-phosphate (relation type not given)
- lmo2797 [cmtB]/lmo2799 [mtlA] is linked to D-Mannitol 1-phosphate (relation type not given)
- The complex of ulaA + lmo1973 [ulaC]/lmo2651 [ulaC] + lmo1972 [ulaB]/lmo2650 [ulaB] is linked to L-Ascorbate 6-phosphate (relation type not given)
- The complex of lmo0901 [celB] group + lmo0875 [celA] group + lmo0916 [celC] group is linked to N,N'-Diacetylchitobiose 6'-phosphate/6-Phospho-beta-D-glucosyl-(1,4)-D-glucose (relation type not given)
- ptsH -> fruA group (fruA, lmo0428 [fruA], lmo0400 [fruA], lmo2135 [fruA], lmo2733 [fruA], lmo0358 [fruA], lmo0399 [fruAb], lmo0427 [fruAb], lmo2136 [fruAb], lmo2137 [fruB], lmo0357 [fruB], lmo0398 [fruB], lmo0426 [fruB], lmo0631 [fruB]) (phosphorylation)
- D-Glucose is linked to lmo1017 [crr] (relation type not given)
- D-Mannose is linked to the complex of lmo0098 [manZ]/lmo0781 [manZ]/lmo0024 [manZ] + lmo0097 [manY]/lmo0782 [manY]/lmo0023 [manY] + lmo0784 [manXa] group (relation type not given)
- fruB/lmo2095 [fruK] is linked to beta-D-Fructose 1,6-bisphosphate (relation type not given)
- Maltose/D-Glucose is linked to lmo1017 [crr] (relation type not given)
- Fructoselysine/Glucoselysine is linked to the complex of lmo2000 [gfrD] + lmo2001 [gfrC] + lmo2002 [gfrB] (relation type not given)
- Arbutin/Salicin is linked to bvrB group (relation type not given)
- Arbutin/Salicin/Cellobiose is linked to lmo1017 [crr] (relation type not given)
- alpha,alpha-Trehalose is linked to the complex of lmo1255 [treB] + lmo1017 [crr] (relation type not given)
- N-Acetylmuramate is linked to lmo1017 [crr] (relation type not given)
- D-Sorbitol is linked to the complex of lmo0543 [srlE] + lmo0542 [srlB] + lmo0544 [srlA] (relation type not given)
- Galactitol is linked to the complex of lmo2666 [gatB]/lmo0507 [gatB]/lmo2097 [gatB] + lmo2665 [gatC]/lmo0508 [gatC]/lmo2096 [gatC] + lmo2667 [gatA]/lmo2098 [gatA]/lmo0503 [gatA] (relation type not given)
- Mannitol is linked to lmo2797 [cmtB]/lmo2799 [mtlA] (relation type not given)
- Ascorbate is linked to the complex of ulaA + lmo1973 [ulaC]/lmo2651 [ulaC] + lmo1972 [ulaB]/lmo2650 [ulaB] (relation type not given)
- Cellobiose/Chitobiose is linked to the complex of lmo0901 [celB] group + lmo0875 [celA] group + lmo0916 [celC] group (relation type not given)

Genes
- lmo1003: phosphotransferase system enzyme I [K08483; EC 2.7.3.9]
- ptsH (lmo1002): phosphocarrier protein HPr [K02784]
- lmo1017: PTS glucose transporter subunit IIA [K02777; EC 2.7.1.-]
- lmo1035: PTS beta-glucoside transporter subunit IIABC [K02757; EC 2.7.1.-]
- lmo0027: PTS beta-glucoside transporter subunit IIABC [K02757; EC 2.7.1.-]
- lmo0738: PTS beta-glucoside transporter subunit IIABC [K02757; EC 2.7.1.-]
- lmo2772: PTS beta-glucoside transporter subunit IIABC [K02757; EC 2.7.1.-]
- bvrB (lmo2787): beta-glucoside-specific phosphotransferase enzyme II ABC component [K02757; EC 2.7.1.-]
- lmo1255: PTS trehalose transporter subunit IIBC [K02819; EC 2.7.1.201]
- lmo2797: PTS mannitol transporter subunit IIA [K02798; EC 2.7.1.197]
- lmo2799: PTS mannitol transporter subunit IIBC [K02800; EC 2.7.1.197]
- lmo0916: PTS sugar transporter subunit IIA [K02759; EC 2.7.1.196, 2.7.1.205]
- lmo1719: PTS lichenan transporter subunit IIA [K02759; EC 2.7.1.196, 2.7.1.205]
- lmo2259: PTS beta-glucoside transporter subunit IIA [K02759; EC 2.7.1.196, 2.7.1.205]
- lmo2685: PTS cellbiose transporter subunit IIA [K02759; EC 2.7.1.196, 2.7.1.205]
- lmo2765: PTS cellbiose transporter subunit IIA [K02759; EC 2.7.1.196, 2.7.1.205]
- lmo2780: PTS cellbiose transporter subunit IIA [K02759; EC 2.7.1.196, 2.7.1.205]
- lmo0874: PTS sugar transporter subunit IIA [K02759; EC 2.7.1.196, 2.7.1.205]
- lmo0301: PTS beta-glucoside transporter subunit IIA [K02759; EC 2.7.1.196, 2.7.1.205]
- lmo0875: PTS beta-glucoside transporter subunit IIB [K02760; EC 2.7.1.196, 2.7.1.205]
- lmo0914: PTS sugar transporter subunit IIB [K02760; EC 2.7.1.196, 2.7.1.205]
- lmo1095: PTS cellbiose transporter subunit IIB [K02760; EC 2.7.1.196, 2.7.1.205]
- lmo1720: PTS lichenan transporter subunit IIB [K02760; EC 2.7.1.196, 2.7.1.205]
- lmo2373: PTS beta-glucoside transporter subunit IIB [K02760; EC 2.7.1.196, 2.7.1.205]
- lmo2683: PTS cellbiose transporter subunit IIB [K02760; EC 2.7.1.196, 2.7.1.205]
- lmo2762: PTS cellbiose transporter subunit IIB [K02760; EC 2.7.1.196, 2.7.1.205]
- lmo2782: PTS cellbiose transporter subunit IIB [K02760; EC 2.7.1.196, 2.7.1.205]
- lmo0374: PTS beta-glucoside transporter subunit IIB [K02760; EC 2.7.1.196, 2.7.1.205]
- lmo0299: PTS beta-glucoside transporter subunit IIB [K02760; EC 2.7.1.196, 2.7.1.205]
- lmo0901: PTS cellbiose transporter subunit IIC [K02761]
- lmo0915: PTS sugar transporter subunit IIC [K02761]
- lmo2684: PTS cellbiose transporter subunit IIC [K02761]
- lmo2708: PTS cellbiose transporter subunit IIC [K02761]
- lmo2763: PTS cellbiose transporter subunit IIC [K02761]
- lmo2783: PTS cellbiose transporter subunit IIC [K02761]
- lmo0298: PTS beta-glucoside transporter subunit IIC [K02761]
- lmo0034: PTS cellbiose transporter subunit IIC [K02761]
- lmo0373: PTS beta-glucoside transporter subunit IIC [K02761]
- lmo0876: PTS sugar transporter subunit IIC [K02761]
- lmo0784: PTS mannose transporter subunit IIB [K02793; EC 2.7.1.191]
- lmo1997: PTS mannose transporter subunit IIA [K02793; EC 2.7.1.191]
- lmo0021: PTS fructose transporter subunit IIA [K02793; EC 2.7.1.191]
- lmo0096: PTS mannose transporter subunit IIAB [K02794; EC 2.7.1.191]
- lmo0097: PTS mannose transporter subunit IIC [K02795]
- lmo0782: PTS mannose transporter subunit IIC [K02795]
- lmo0023: PTS fructose transporter subunit IIC [K02795]
- lmo0098: PTS mannose transporter subunit IID [K02796]
- lmo0781: PTS mannose transporter subunit IID [K02796]
- lmo0024: PTS mannose transporter subunit IID [K02796]
- lmo2002: PTS mannose transporter subunit IIB [K19507; EC 2.7.1.-]
- lmo2001: PTS mannose transporter subunit IIC [K19508]
- lmo2000: PTS mannose transporter subunit IID [K19509]
- lmo0542: PTS sorbitol transporter subunit IIA [K02781; EC 2.7.1.198]
- lmo0543: PTS sorbitol transporter subunit IIBC [K02782; EC 2.7.1.198]
- lmo0544: PTS sorbitol transporter subunit IIC [K02783]
- lmo2667: PTS galacticol transporter subunit IIA [K02773; EC 2.7.1.200]
- lmo2098: PTS galacticol transporter subunit IIA [K02773; EC 2.7.1.200]
- lmo0503: PTS fructose transporter subunit IIA [K02773; EC 2.7.1.200]
- lmo2666: PTS galacticol transporter subunit IIB [K02774; EC 2.7.1.200]
- lmo0507: PTS galactitol transporter subunit IIB [K02774; EC 2.7.1.200]
- lmo2097: PTS galacticol transporter subunit IIB [K02774; EC 2.7.1.200]
- lmo2665: PTS galacticol transporter subunit IIC [K02775]
- lmo0508: PTS galactitol transporter subunit IIC [K02775]
- lmo2096: PTS galacticol transporter subunit IIC [K02775]
- lmo1973: PTS sugar transporter subunit IIA [K02821; EC 2.7.1.194]
- lmo2651: PTS mannitol transporter subunit IIA [K02821; EC 2.7.1.194]
- lmo1972: PTS pentitol transporter subunit IIB [K02822; EC 2.7.1.194]
- lmo2650: MFS transporter [K02822; EC 2.7.1.194]
- ulaA (lmo1971): PTS ascorbate transporter subunit IIC [K03475]
- ulaA (lmo2649): PTS system ascorbate transporter subunit IIC [K03475]
- lmo0428: PTS fructose transporter subunit IIC [K02770; EC 2.7.1.202]
- lmo0400: PTS fructose transporter subunit IIC [K02770; EC 2.7.1.202]
- fruA (lmo2335): PTS fructose transporter subunit IIABC [K02770; EC 2.7.1.202]
- lmo2135: PTS fructose transporter subunit IIC [K02770; EC 2.7.1.202]
- lmo2733: PTS fructose transporter subunit IIABC [K02770; EC 2.7.1.202]
- lmo0358: PTS fructose transporter subunit IIBC [K02770; EC 2.7.1.202]
- lmo0399: PTS fructose transporter subunit IIB [K02769; EC 2.7.1.202]
- lmo0427: PTS fructose transporter subunit IIB [K02769; EC 2.7.1.202]
- lmo2136: PTS fructose transporter subunit IIB [K02769; EC 2.7.1.202]
- lmo2137: PTS fructose transporter subunit IIA [K02768; EC 2.7.1.202]
- lmo0357: PTS sugar transporter subunit IIA [K02768; EC 2.7.1.202]
- lmo0398: PTS sugar transporter subunit IIA [K02768; EC 2.7.1.202]
- lmo0426: PTS fructose transporter subunit IIA [K02768; EC 2.7.1.202]
- lmo0631: PTS fructose transporter subunit IIA [K02768; EC 2.7.1.202]
- lmo2095: phosphofructokinase [K00882; EC 2.7.1.56]
- fruB (lmo2336): fructose-1-phosphate kinase [K00882; EC 2.7.1.56]

Compounds on the reference map, across all species
Pyruvate; D-Glucose; Ascorbate; Phosphoenolpyruvate; Sucrose; D-Glucose 6-phosphate; D-Fructose; D-Galactose; N-Acetyl-D-glucosamine; D-Mannose; Cellobiose; Maltose; Lactose; D-Mannose 6-phosphate; D-Glucosamine; D-Glucosamine 6-phosphate; N-Acetyl-D-glucosamine 6-phosphate; Mannitol; D-Mannitol 1-phosphate; alpha,alpha'-Trehalose 6-phosphate; Nitrogen; D-Sorbitol; alpha,alpha-Trehalose; D-Fructose 1-phosphate; Sorbitol 6-phosphate; D-Galactose 6-phosphate; N-Acetyl-D-galactosamine; Salicin; Sorbose; Chitobiose; Galactitol; D-Glucoside; D-Galactosamine; N-Acetylmuramate; Sorbose 1-phosphate; Maltose 6'-phosphate; 2-Amino-2-deoxy-D-gluconate; 6-Phospho-beta-D-glucosyl-(1,4)-D-glucose; Lactose 6'-phosphate; Arbutin; Arbutin 6-phosphate; Salicin 6-phosphate; Galactitol 1-phosphate; N-Acetyl-D-galactosamine 6-phosphate; D-Galactosamine 6-phosphate; 2-O-(alpha-D-Mannosyl)-D-glycerate; L-Ascorbate 6-phosphate; Fructoselysine; Fructoselysine 6-phosphate; Sucrose 6-phosphate; N-Acetylmuramic acid 6-phosphate; 2-O-(6-Phospho-alpha-mannosyl)-D-glycerate; D-Glucosaminate-6-phosphate; Glucoselysine; Glucoselysine-6-phosphate; N,N'-Diacetylchitobiose 6'-phosphate
